Lactobacillus rhamnosus strain 116 (Tjmoutinho/Lactobacillus): Glutathione metabolism
Organism: Lacticaseibacillus rhamnosus
5 reactions and 6 genes.
The model file names no subsystems; reactions are grouped by the subsystem or pathway that their identifiers have in BiGG, VMH, KEGG or MetaCyc, so a group may be only a fragment of its pathway.

1. L-cysteinylglycine dipeptidase, EC 3.4.11.1, 3.4.11.2, 3.4.11.23
   H2O + Cys-Gly <-> Glycine + L-Cysteine  (cytosol)
   Genes: 47715__SBML_DOTWSBML_DOT__peg_._2888 or (47715__SBML_DOTWSBML_DOT__peg_._1134 or 47715__SBML_DOTWSBML_DOT__peg_._646)

2. L-Glutamate:L-cysteine gamma-ligase (ADP-forming), EC 6.3.2.2
   ATP + L-Glutamate + L-Cysteine -> ADP + Phosphate + H+ + gamma-Glutamylcysteine  (cytosol)
   Genes: 47715__SBML_DOTWSBML_DOT__peg_._2191

3. glutathione gamma-glutamylaminopeptidase, EC 2.3.2.2, 3.4.19.13
   L-Glutamate + Cys-Gly -> H2O + GSH  (cytosol)

4. Glutathione:hydrogen-peroxide oxidoreductase, EC 1.11.1.9
   H2O2 + 2 GSH -> 2 H2O + Oxidized glutathione  (cytosol)
   Genes: 47715__SBML_DOTWSBML_DOT__peg_._2230 or 47715__SBML_DOTWSBML_DOT__peg_._2230

5. Thiosulfate:thiol sulfurtransferase, EC 2.8.1.3
   2 GSH + H2S2O3 <-> H+ + Sulfite + Oxidized glutathione + H2S  (cytosol)
   Genes: 47715__SBML_DOTWSBML_DOT__peg_._2414

Genes: 47715__SBML_DOTWSBML_DOT__peg_._2191, 47715__SBML_DOTWSBML_DOT__peg_._2888, 47715__SBML_DOTWSBML_DOT__peg_._1134, 47715__SBML_DOTWSBML_DOT__peg_._646, 47715__SBML_DOTWSBML_DOT__peg_._2230, 47715__SBML_DOTWSBML_DOT__peg_._2414